Organism: Saccharomyces cerevisiae S288C
Source: YMDB

Reactions of these enzymes among the pathway's metabolites:
1. PA(14:0/16:1(11Z)) + Hydrogen Ion + Cytidine triphosphate => Pyrophosphate + CDP-DG(14:0/16:1(11Z)); enzyme: Phosphatidate cytidylyltransferase (CDS1), Phosphatidate cytidylyltransferase, mitochondrial (TAM41)
2. CDP-DG(14:0/16:1(11Z)) + Glycerol 3-phosphate => PGP(14:0/16:1(11Z)) + Hydrogen Ion + Cytidine monophosphate; enzyme: CDP-diacylglycerol--glycerol-3-phosphate 3-phosphatidyltransferase (PGS1)
3. PGP(14:0/16:1(11Z)) + Water => Phosphate + PG(14:0/16:1(11Z)); enzyme: Phosphatidylglycerophosphatase GEP4, mitochondrial (GEP4)
4. PG(14:0/16:1(11Z)) + CDP-DG(16:1(11Z)/26:1(11Z)) => Cytidine monophosphate + Hydrogen Ion + CL(14:0/16:1(11Z)/16:1(11Z)/26:1(11Z)); enzyme: Cardiolipin synthase (CRD1)
5. CL(14:0/16:1(11Z)/16:1(11Z)/26:1(11Z)) => 1-MLCL(0:0/16:0/16:0/16:0); enzyme: Cld1p (N1P9W4)
6. 2-MLCL(16:0/16:0/16:0/0:0) => CL(14:0/16:1(11Z)/16:1(11Z)/26:1(11Z)); enzyme: Taz1p (N1NWI7)

Proteins:
Probable 1-acyl-sn-glycerol-3-phosphate acyltransferase (SLC1, YDL052C, P33333); Glycerol-3-phosphate O-acyltransferase 1 (GPT1, YBL011W, P32784); Glycerol-3-phosphate O-acyltransferase 2 (GPT2, YKR067W, P36148); Lysophospholipid acyltransferase (ALE1, YOR175C, Q08548); CDP-diacylglycerol--glycerol-3-phosphate 3-phosphatidyltransferase (PGS1, YCL004W, P25578); Phosphatidate cytidylyltransferase (CDS1, YBR029C, P38221); Cardiolipin synthase (CRD1, YDL142C, Q07560); Lipase 5 (TGL5, YOR081C, Q12043); Lipase 4 (TGL4, YKR089C, P36165); Phosphatidylglycerophosphatase GEP4, mitochondrial (GEP4, YHR100C, P38812); Taz1p (N1NWI7); Cld1p (N1P9W4); Mitochondrial distribution and morphology protein 35 (MDM35, YKL053C-A, O60200); Mitochondrial distribution and morphology protein 10 (MDM10, YAL010C, P18409); Maintenance of mitochondrial morphology protein 1 (MMM1, YLL006W, P41800); Mitochondrial distribution and morphology protein 34 (MDM34, YGL219C, P53083); Phosphatidate cytidylyltransferase, mitochondrial (TAM41, YGR046W, P53230); Protein UPS1, mitochondrial (UPS1, YLR193C, Q05776); Lysophosphatidic acid:oleoyl-CoA acyltransferase 1 (LOA1, YPR139C, Q06508); Mitochondrial distribution and morphology protein 12 (MDM12, YOL009C, Q92328)

Metabolites:
Coenzyme A; Glycerol 3-phosphate; Pyrophosphate; LPA(16:0/0:0); Cytidine triphosphate; Palmityl-CoA; Dihydroxyacetone phosphate; Cytidine monophosphate; NADPH; NADP; hexadec-2-enoyl-CoA; palmitoyl-CoA; hydron; water; phosphate; PA(16:0/16:1(9Z)); CL(14:0/16:1(11Z)/16:1(11Z)/26:1(11Z)); 1-MLCL(0:0/16:0/16:0/16:0); 2-MLCL(16:0/16:0/16:0/0:0); CDP-DG(14:0/16:1(11Z)); CDP-DG(16:1(11Z)/26:1(11Z)); PA(14:0/16:1(11Z)); PGP(14:0/16:1(11Z)); PG(14:0/16:1(11Z)); Glycerone phosphate

Pathway: Cardiolipin Biosynthesis CL(14:0/16:1(11Z)/16:1(11Z)/26:1(11Z)) (PW009075)